Path2Models BMID000000142610: Nitrogen metabolism
Organism: Salmonella enterica subsp. enterica serovar Typhimurium str. U288
21 reactions and 36 genes.
The model assigns no subsystems; reactions are grouped by the KEGG pathway of their KEGG reaction, so a group may be only a fragment of its pathway. Arrows are two-way because the pipeline did not curate directions.

- H(+) + L-glutamine zwitterion + ADP + phosphate <=> NH4(+) + ATP + L-glutamate in the intracellular. L-Glutamate:ammonia ligase (ADP-forming) (EC 6.3.1.2), encoded by STU288_20170 or STU288_03945 or MetaCyc_GH9O_4960_MONOMER. KEGG R00253.
- H(+) + 2-oxoglutarate + L-glutamine zwitterion + NADPH <=> NADP(+) + 2 L-glutamate in the intracellular. L-Glutamate:NADP+ oxidoreductase (transaminating) (EC 1.4.1.13), encoded by STU288_16860 or STU288_16865 or STU288_02820 or STU288_05340 or STU288_11005 or MetaCyc_GH9O_4143_MONOMER or MetaCyc_GH9O_4144_MONOMER. KEGG R00114.
- H(+) + NADH(2-) + 2-oxoglutarate + L-glutamine zwitterion <=> NAD(+) + 2 L-glutamate in the intracellular. L-glutamate:NAD+ oxidoreductase (transaminating) (EC 1.4.1.14), encoded by STU288_16860 or STU288_16865 or STU288_02820 or STU288_05340 or STU288_11005 or MetaCyc_GH9O_4143_MONOMER or MetaCyc_GH9O_4144_MONOMER. KEGG R00093.
- H2O + NAD(+) + L-glutamate <=> H(+) + NADH(2-) + NH4(+) + 2-oxoglutarate in the intracellular. L-glutamate:NAD+ oxidoreductase (deaminating) (EC 1.4.1.2, 1.4.1.3, 1.4.1.4), encoded by STU288_05340 or STU288_02820 or STU288_16860 or STU288_16865 or MetaCyc_GH9O_2041_MONOMER. KEGG R00243.
- H2O + NADP(+) + L-glutamate <=> H(+) + NH4(+) + 2-oxoglutarate + NADPH in the intracellular. L-Glutamate:NADP+ oxidoreductase (deaminating) (EC 1.4.1.13, 1.4.1.2, 1.4.1.3, 1.4.1.4), encoded by STU288_05340 or STU288_02820 or STU288_16860 or STU288_16865 or MetaCyc_GH9O_2041_MONOMER or MetaCyc_GH9O_4143_MONOMER or MetaCyc_GH9O_4144_MONOMER. KEGG R00248.
- 2 H(+) + 2 reduced ferredoxin + 2-oxoglutarate + L-glutamine zwitterion <=> 2 oxidized ferredoxin + 2 L-glutamate in the intracellular. L-glutamate:ferredoxin oxidoreductase (transaminating) (EC 1.4.7.1), encoded by MetaCyc_GH9O_4143_MONOMER or MetaCyc_GH9O_4144_MONOMER. KEGG R00021.
- nitrite + 2 oxidized ferredoxin + H2O <=> 2 reduced ferredoxin + nitrate in the intracellular. nitrite:ferredoxin oxidoreductase (EC 1.7.7.2), encoded by STU288_04235 or STU288_04240 or STU288_04245 or STU288_04250 or STU288_05170 or STU288_05175 or STU288_05180 or STU288_05185 or STU288_07655 or STU288_07670 or MetaCyc_GH9O_731_MONOMER. KEGG R00791.
- 8 H(+) + 8 reduced ferredoxin + 16 H2O + 16 ATP + dinitrogen <=> 2 NH4(+) + 8 oxidized ferredoxin + 16 ADP + 16 phosphate + H2 in the intracellular. reduced ferredoxin:dinitrogen oxidoreductase (ATP-hydrolysing) (EC 1.18.6.1), encoded by STU288_10935. KEGG R05185.
- 7 H(+) + nitrite + 6 reduced ferredoxin <=> NH4(+) + 6 oxidized ferredoxin + 2 H2O in the intracellular. Ammonia:ferredoxin oxidoreductase (EC 1.7.7.1), encoded by STU288_17570 or STU288_17575 or STU288_21470. KEGG R00790.
- 6 H(+) + nitrite + 6 ferrocytochrome c <=> NH4(+) + 2 H2O + 6 ferricytochrome c in the intracellular. ammonia:ferricytochrome-c oxidoreductase (EC 1.7.2.2), encoded by STU288_21470 or STU288_17570 or STU288_17575. KEGG R05712.
- 5 H(+) + 3 NADH(2-) + nitrite <=> NH4(+) + 2 H2O + 3 NAD(+) in the intracellular. NIRBD-RXN.c (EC 1.6.6.-, 1.7.1.4), encoded by STU288_17570 or STU288_17575 or STU288_21470. KEGG R00787.
- H(+) + NADH(2-) + nitrate <=> nitrite + H2O + NAD(+) in the intracellular. nitrite:NAD+ oxidoreductase (EC 1.17.3.2, 1.7.1.1, 1.7.1.2), encoded by STU288_04235 or STU288_04240 or STU288_04245 or STU288_04250 or STU288_05170 or STU288_05175 or STU288_05180 or STU288_05185 or STU288_07655 or STU288_07670 or MetaCyc_GH9O_731_MONOMER. KEGG R00794.
- 2 H(+) + NADH(2-) + hydroxylamine <=> NH4(+) + H2O + NAD(+) in the intracellular. ammonia:NAD+ oxidoreductase (EC 1.7.1.10, 1.7.99.1), encoded by MetaCyc_GH9O_2584_MONOMER. KEGG R00143.
- 5 H(+) + nitrite + 3 NADPH <=> NH4(+) + 2 H2O + 3 NADP(+) in the intracellular. Nitrite reductase (NAD(P)H) (EC 1.7.1.4), encoded by STU288_17570 or STU288_17575 or STU288_21470 or MetaCyc_GH9O_4314_MONOMER. KEGG R00789.
- H(+) + nitrate + NADPH <=> nitrite + H2O + NADP(+) in the intracellular. nitrite:NADP+ oxidoreductase (EC 1.7.1.1, 1.7.1.2, 1.7.1.3), encoded by STU288_04235 or STU288_04240 or STU288_04245 or STU288_04250 or STU288_05170 or STU288_05175 or STU288_05180 or STU288_05185 or STU288_07655 or STU288_07670 or MetaCyc_GH9O_731_MONOMER. KEGG R00796.
- H2O + NADP(+) + dinitrogen oxide <=> H(+) + 2 nitric oxide + NADPH in the intracellular. nitrous-oxide:NADP+ oxidoreductase (EC 1.7.1.14, 1.7.2.5), encoded by MetaCyc_GH9O_3524_MONOMER. KEGG R09446.
- nitrite + H2O + an oxidized electron acceptor <=> nitrate + AH2 in the intracellular. nitrite:acceptor oxidoreductase (EC 1.7.99.4), encoded by STU288_04235 or STU288_04240 or STU288_04245 or STU288_04250 or STU288_05170 or STU288_05175 or STU288_05180 or STU288_05185 or STU288_07655 or STU288_07670 or MetaCyc_GH9O_731_MONOMER. KEGG R00798.
- H2O + ATP + 6 a reduced flavodoxin + dinitrogen <=> 2 NH4(+) + 6 an oxidized flavodoxin + ADP + phosphate in the intracellular. Reduced flavodoxin:dinitrogen oxidoreductase (ATP-hydrolysing) (EC 1.19.6.1), encoded by STU288_10935. KEGG R05186.
- 3 H(+) + carbamoyl phosphate(2-) + 2 ADP + phosphate <=> CO(2) + NH4(+) + H2O + 2 ATP in the intracellular. Carbon-dioxide:ammonia ligase (ADP-forming,carbamate-phosphorylating) (EC 6.3.4.16), encoded by STU288_11710 or STU288_22400 or MetaCyc_GH9O_81_MONOMER or MetaCyc_GH9O_82_MONOMER. KEGG R00149.
- H(+) + bicarbonate <=> CO(2) + H2O in the intracellular. carbonate hydro-lyase (carbon-dioxide-forming) (EC 1.6.5.4, 4.2.1.1), encoded by STU288_00865 or STU288_1p00695 or MetaCyc_GH9O_209_MONOMER. KEGG R00132, R10092.
- ATP + carbamate <=> carbamoyl phosphate(2-) + ADP in the intracellular. ATP:carbamate phosphotransferase (EC 2.7.2.2, 6.3.4.16), encoded by STU288_11710 or STU288_22400. KEGG R01395.